# Carbapenem biosynthesis - Yersinia enterocolitica WA
KEGG pathway yew00332
Organism: Yersinia enterocolitica WA (Prokaryotes > Bacteria > Enterobacteria > Yersinia)
Projected from a reference pathway through KEGG orthologs, so not all of it need apply to this organism.
Class: Metabolism > Biosynthesis of other secondary metabolites

Reactions
  L-Glutamate => L-Glutamyl 5-phosphate. ATP + L-Glutamate <=> ADP + L-Glutamyl 5-phosphate (R00239, EC 2.7.2.11). Catalysed by glutamate 5-kinase: proB (CH47_2571).
  L-Glutamyl 5-phosphate => L-Glutamate 5-semialdehyde. L-Glutamate 5-semialdehyde + Orthophosphate + NADP+ <=> L-Glutamyl 5-phosphate + NADPH + H+ (R03313, EC 1.2.1.41). Catalysed by glutamate-5-semialdehyde dehydrogenase: proA (CH47_2570).
